K562_Zielinski_2017_core (PhysiCelldFBA/dfba_sbml_models): R Group Synthesis
Organism: Homo sapiens
5 reactions.
The model file names no subsystems; reactions are grouped by the subsystem or pathway that their identifiers have in BiGG, VMH, KEGG or MetaCyc, so a group may be only a fragment of its pathway.

1. R group coenzyme a ligase
   R total Coenzyme A + H2O <-> R total + CoA + H+  (cytosol)

2. R group coenzyme a ligase
   R total 2 coenzyme A + H2O <-> R total 2 position + CoA + H+  (cytosol)

3. R group to palmitate conversion
   R total Coenzyme A <-> Palmitoyl-CoA (n-C16:0CoA)  (cytosol)

4. R group artificial flux
   Palmitoyl-CoA (n-C16:0CoA) -> R group 1 Coenzyme A homo sapiens  (cytosol)

5. R group to palmitate conversion
   R total 2 coenzyme A <-> Palmitoyl-CoA (n-C16:0CoA)  (cytosol)